Biotin metabolism in Salmonella pullorum (strain RKS5078 / SGSC2294)
Subsystem of Path2Models BMID000000140979, a genome-scale metabolic model of Salmonella pullorum (strain RKS5078 / SGSC2294). It holds 19 reactions and 18 genes.
The model assigns no subsystems; reactions are grouped by the KEGG pathway of their KEGG reaction, so a group may be only a fragment of its pathway. Arrows are two-way because the pipeline did not curate directions.

1. Biotinyl-5'-AMP:apo-[carboxylase] ligase (AMP-forming) (MNXR48741_i), EC 6.3.4.10, 6.3.4.11, 6.3.4.15, 6.3.4.9
   H(+) + AMP + Holo-[carboxylase] <-> biotinyl-5'-AMP + Apo-[carboxylase]  (intracellular)
   Genes: SPUL_3443

2. biotin:CoA ligase (AMP-forming) (MNXR934_i), EC 6.2.1.11, 6.3.4.10, 6.3.4.11, 6.3.4.15, 6.3.4.9
   H(+) + ATP + biotin <-> diphosphate(3-) + biotinyl-5'-AMP  (intracellular)
   Genes: SPUL_3443

3. 6-Carboxyhyxanoate:CoA ligase (AMP-forming) (MNXR1141_i), EC 6.2.1.14
   diphosphate(3-) + AMP + pimeloyl-CoA(5-) <-> CoA + pimelate(2-) + ATP  (intracellular)
   Genes: MetaCyc_GH9O_2721_MONOMER

4. 7,8-Diaminononanoate:carbon-dioxide cyclo-ligase (MNXR1455_i), EC 6.3.3.3
   3 H(+) + dethiobiotin(1-) + ADP + phosphate <-> 7,8-diaminononanoate cation + CO(2) + ATP  (intracellular)
   Genes: SPUL_1305 or SPUL_2179 or MetaCyc_GH9O_1819_MONOMER or MetaCyc_GH9O_2719_MONOMER

5. 6-Carboxyhexanoyl-CoA:L-alanine C-carboxyhexanoyltransferase (decarboxylating) (MNXR733_i), EC 2.3.1.47
   H(+) + L-alanine zwitterion + pimeloyl-CoA(5-) <-> 8-amino-7-oxononanoic acid zwitterion + CoA + CO(2)  (intracellular)
   Genes: SPUL_2181 or MetaCyc_GH9O_2721_MONOMER

6. S-Adenosyl-L-methionine:8-amino-7-oxononanoate aminotransferase (MNXR700_i), EC 2.6.1.62
   8-amino-7-oxononanoic acid zwitterion + S-adenosyl-L-methionine <-> 7,8-diaminononanoate cation + S-adenosyl-4-methylthio-2-oxobutanoate  (intracellular)
   Genes: SPUL_2183 or MetaCyc_GH9O_2723_MONOMER

7. RXN-11484.c (MNXR61376_i), EC 2.3.1.47
   8-amino-7-oxononanoic acid zwitterion + CO(2) + holo-[acyl-carrier protein] <-> Pimelyl-[acyl-carrier protein] + L-alanine zwitterion  (intracellular)
   Genes: SPUL_2181

8. pimelyl-[acyl-carrier protein] methyl ester hydrolase (MNXR9407_i), EC 3.1.1.85
   Pimelyl-[acyl-carrier protein] + methanol <-> Pimelyl-[acyl-carrier protein] methyl ester + H2O  (intracellular)
   Genes: SPUL_4070

9. pimelyl-[acyl-carrier protein]-methyl-ester:NADP+ oxidoreductase (MNXR61374_i), EC 1.3.1.10
   H(+) + NADPH + Enoylpimeloyl-[acp] methyl ester <-> Pimelyl-[acyl-carrier protein] methyl ester + NADP(+)  (intracellular)
   Genes: SPUL_1509

10. 3-hydroxyglutaryl-[acp]-methyl-ester:NADP+ oxidoreductase (MNXR61368_i), EC 1.1.1.100
   H(+) + NADPH + 3-Ketoglutaryl-[acp] methyl ester <-> NADP(+) + 3-Hydroxyglutaryl-[acp] methyl ester  (intracellular)
   Genes: SPUL_0996

11. 3-hydroxyglutaryl-[acp]-methyl-ester hydro-lyase (MNXR61369_i), EC 4.2.1.59
   H2O + Enoylglutaryl-[acp] methyl ester <-> 3-Hydroxyglutaryl-[acp] methyl ester  (intracellular)
   Genes: SPUL_0247

12. glutaryl-[acp]-methyl-ester:NADP+ oxidoreductase (MNXR61370_i), EC 1.3.1.10
   H(+) + NADPH + Enoylglutaryl-[acp] methyl ester <-> NADP(+) + Glutaryl-[acp] methyl ester  (intracellular)
   Genes: SPUL_1509

13. glutaryl-[acp]-methyl-ester:malonyl-[acyl-carrier protein] C-acyltransferase (decarboxylating) (MNXR61371_i), EC 2.3.1.179, 2.3.1.41
   CO(2) + holo-[acyl-carrier protein] + 3-Ketopimeloyl-[acp] methyl ester <-> carboxyacetyl-[acyl-carrier protein] + Glutaryl-[acp] methyl ester  (intracellular)
   Genes: SPUL_0506 or SPUL_0998

14. S-adenosyl-L-methionine:malonyl-CoA O-methyltransferase (MNXR61181_i), EC 2.1.1.197
   H(+) + S-adenosyl-L-homocysteine + Malonyl-[acp] methyl ester <-> S-adenosyl-L-methionine + carboxyacetyl-[acyl-carrier protein]  (intracellular)
   Genes: SPUL_2180

15. dethiobiotin:sulfur sulfurtransferase (MNXR59220_i), EC 2.8.1.6
   2 H(+) + dethiobiotin(1-) + 2 S-adenosyl-L-methionine + 2 e(-) + a sulfur acceptor <-> biotin + 2 5'-deoxyadenosine + 2 L-methionine zwitterion  (intracellular)
   Genes: SPUL_2182

16. Biotin sulfoxide reductase (MNXR26768_i), EC 1.-.-.-
   H2O + biotin + NADP(+) <-> H(+) + biotinate sulfoxide + NADPH  (intracellular)
   Genes: SPUL_3923

17. malonyl-[acyl-carrier protein]-methyl-ester:malonyl-[acyl-carrier protein] C-acyltransferase (MNXR61367_i), EC 2.3.1.179, 2.3.1.41
   CO(2) + holo-[acyl-carrier protein] + 3-Ketoglutaryl-[acp] methyl ester <-> carboxyacetyl-[acyl-carrier protein] + Malonyl-[acp] methyl ester  (intracellular)
   Genes: SPUL_0506 or SPUL_0998

18. 3-hydroxypimeloyl-[acp]-methyl-ester:NADP+ oxidoreductase (MNXR61372_i), EC 1.1.1.100
   H(+) + NADPH + 3-Ketopimeloyl-[acp] methyl ester <-> NADP(+) + 3-Hydroxypimeloyl-[acp] methyl ester  (intracellular)
   Genes: SPUL_0996

19. 3-hydroxypimeloyl-[acp]-methyl-ester hydro-lyase (MNXR61373_i), EC 4.2.1.59
   H2O + Enoylpimeloyl-[acp] methyl ester <-> 3-Hydroxypimeloyl-[acp] methyl ester  (intracellular)
   Genes: SPUL_0247